Selenocompound metabolism in Filifactor alocis ATCC 35896
Subsystem of 546269.21 (emmamglass/ProbioticsAndWomensHealth), a genome-scale metabolic model of Filifactor alocis ATCC 35896. It holds 5 reactions and 13 genes.
The model file names no subsystems; reactions are grouped by the subsystem or pathway that their identifiers have in BiGG, VMH, KEGG or MetaCyc, so a group may be only a fragment of its pathway.
The model names genes by KEGG entries, such as rpd:RPD_1153. These are probably homologs, not this organism's own genes.

- Selenate + ATP <-> PPi + Adenylylselenate in the cytosol. ATP:selenate adenylyltransferase (EC 2.7.7.4), encoded by rpd:RPD_1153 or brc:BCCGELA001_32535 or pmob:HG718_01310 or aper:A0U91_02320 or brk:CWS35_01960 or ipo:Ilyop_2848 or mlg:CWB41_06285.
- O-Phosphorylhomoserine + Selenocysteine <-> Selenocystathionine + Phosphate in the cytosol. O-phosphorylhomoserine phosphate-lyase (adding selenocysteine) (EC 2.5.1.48), encoded by bco:Bcell_3359.
- Selenite + 3 NADPH + 4 H+ <-> 3 H2O + 3 NADP + Selenide in the cytosol. Hydrogen selenide:NADP+ oxidoreductase (EC 1.8.1.-, 1.8.1.9), encoded by fll:EI427_00450 or faa:HMPREF0389_00608 or bts:Btus_0360 or elm:ELI_0642.
- Methylselenic acid + 2 NADPH + 3 H+ <-> Methaneselenol + 2 H2O + 2 NADP in the cytosol. methaneselenol:NADP+ oxidoreductase (EC 1.8.1.9), encoded by fll:EI427_00450 or faa:HMPREF0389_00608 or bts:Btus_0360 or elm:ELI_0642.
- Selenomethionine + H2O <-> Methaneselenol + NH3 + 2-Oxobutyrate in the cytosol. Selenomethionine methanethiol-lyase (deaminating) (EC 4.4.1.1, 4.4.1.11), encoded by faa:HMPREF0389_00696.